L-methionine biosynthesis II (plants) in Phenylobacterium zucineum
Subsystem of Phenylobacterium-zucineum (paromita98/RECONSTRUCTION-OF-GENOME-SCALE-METABOLIC-MODEL), a genome-scale metabolic model of Phenylobacterium zucineum. It holds 19 reactions and 7 genes.

1. ATP:L-homoserine O-phosphotransferase, EC 2.7.1.39
   ATP + L-Homoserine → H+ + ADP + O-Phospho-L-homoserine  (cytosol)
   Genes: NC_011144_1_3302751_3301783
   KEGG R01771; MetaNetX MNXR100737

2. O-phosphorylhomoserine:selenocysteine Se-(3-amino-3-carboxypropyl)transferase, EC 2.5.1.48
   O-Phospho-L-homoserine + Selenocysteine → Phosphate + Selenocystathionine  (cytosol)
   Genes: NC_011144_1_67468_68616

3. Selenocystathionine L-homocysteine-lyase (deaminating), EC 4.4.1.13, 4.4.1.6, 4.4.1.8
   H2O + Selenocystathionine → Pyruvate + NH3 + Selenohomocysteine  (cytosol)
   Genes: NC_011144_1_1662120_1661029 or NC_011144_1_1838926_1840059
   KEGG R04941; MetaNetX MNXR104316

4. L-Cystine L-Cysteine-lyase (deaminating), EC 4.4.1.1, 4.2.1.15
   H2O + L-Cystine ⇌ Pyruvate + NH3 + Thiocysteine  (cytosol)
   Genes: NC_011144_1_1662120_1661029 or NC_011144_1_1838926_1840059 or NC_011144_1_3358402_3359433 or NC_011144_1_67492_68616
   KEGG R02408; MetaNetX MNXR96943

5. 5-methyltetrahydropteroyltri-L-glutamate:L-selenohomocysteine Se-methyltransferase, EC 2.1.1.13
   5-Methyltetrahydropteroyltri-L-glutamate + Selenohomocysteine ⇌ Tetrahydropteroyltri-L-glutamate + Selenomethionine  (cytosol)
   Genes: NC_011144_1_3040373_3036810

6. O-Acetylhomoserine succinate-lyase (adding cysteine), EC 2.5.1.48
   Selenocysteine + O-Acetylhomoserine ⇌ H+ + Acetate + Selenocystathionine  (cytosol)
   Genes: NC_011144_1_67468_68616

7. O-Acetyl-L-homoserine succinate-lyase (adding cysteine), EC 2.5.1.48
   O-Acetyl-L-homoserine + L-Cysteine ⇌ H+ + Acetate + Cystathionine  (cytosol)
   Genes: NC_011144_1_67468_68616

8. Cystathionine L-homocysteine-lyase (deaminating), EC 4.4.1.13, 4.4.1.6, 4.4.1.8
   H2O + Cystathionine → Pyruvate + NH3 + Homocysteine  (cytosol)
   Genes: NC_011144_1_1662120_1661029 or NC_011144_1_1838926_1840059

9. 5-Methyltetrahydropteroyltri-L-glutamate:L-homocysteine S-methyltransferase, EC 2.1.1.14
   Homocysteine + 5-Methyltetrahydropteroyltri-L-glutamate → L-Methionine + Tetrahydropteroyltri-L-glutamate  (cytosol)
   KEGG R04405; MetaNetX MNXR101555

10. O4-succinyl-L-homoserine:hydrogen sulfide S-(3-amino-3-carboxypropyl)transferase, EC 2.5.1.48
   H2S + O-Succinyl-L-homoserine ⇌ Succinate + Homocysteine  (cytosol)
   Genes: NC_011144_1_67468_68616
   KEGG R01288; MetaNetX MNXR104382

11. O-Succinyl-L-homoserine succinate-lyase (adding cysteine), EC 2.5.1.48
   H+ + Succinate + Cystathionine ⇌ L-Cysteine + O-Succinyl-L-homoserine  (cytosol)
   Genes: NC_011144_1_67468_68616
   KEGG R02508; MetaNetX MNXR107552

12. L-Cysteine hydrogen-sulfide-lyase (deaminating; pyruvate-forming), EC 4.4.1.1, 4.2.1.15
   H2O + L-Cysteine → Pyruvate + H+ + NH3 + H2S  (cytosol)
   Genes: NC_011144_1_1662120_1661029 or NC_011144_1_1838926_1840059 or NC_011144_1_3358402_3359433 or NC_011144_1_67492_68616
   KEGG R00782; MetaNetX MNXR96994

13. O-Succinyl-L-homoserine succinate-lyase (adding cysteine), EC 2.5.1.48
   L-Cysteine + O-Succinyl-L-homoserine ⇌ H+ + Succinate + (2R)-2-azaniumyl-4-{[(2R)-2-azaniumyl-2-carboxylatoethyl]sulfanyl}butanoate  (cytosol)
   Genes: NC_011144_1_67468_68616

14. O4-succinyl-L-homoserine:L-selenocysteine Se-(3-amino-3-carboxypropyl)transferase, EC 2.5.1.48
   Selenocysteine + O-Succinylhomoserine ⇌ H+ + Succinate + Selenocystathionine  (cytosol)
   Genes: NC_011144_1_67468_68616

15. O-phosphorylhomoserine:selenocysteine Se-(3-amino-3-carboxypropyl)transferase, EC 2.5.1.48
   Selenocysteine + O-Phosphorylhomoserine ⇌ H+ + Phosphate + Selenocystathionine  (cytosol)
   Genes: NC_011144_1_67468_68616
   KEGG R04944; MetaNetX MNXR109239

16. L-cystathionine L-homocysteine-lyase (deaminating; pyruvate-forming), EC 4.4.1.13, 4.4.1.6, 4.4.1.8
   H2O + (2R)-2-azaniumyl-4-{[(2R)-2-azaniumyl-2-carboxylatoethyl]sulfanyl}butanoate → Pyruvate + NH3 + Homocysteine  (cytosol)
   Genes: NC_011144_1_1662120_1661029 or NC_011144_1_1838926_1840059

17. O-succinylhomoserine lyase (methanethiol), EC 2.5.1.48
   MTTL + O-Succinyl-L-homoserine → H+ + L-Methionine + Succinate  (cytosol)
   Genes: NC_011144_1_67468_68616

18. S-Alkyl-L-cysteine alkylthiol-lyase (deaminating), EC 4.4.1.13, 4.4.1.6, 4.4.1.8
   H+ + H2O + S-Alkyl-L-cysteine → Pyruvate + NH3 + Alkyl thiol  (cytosol)
   Genes: NC_011144_1_1662120_1661029 or NC_011144_1_1838926_1840059
   KEGG R02953; MetaNetX MNXR107849

19. RS-CH2-CH(NH3+)COO- thiol-lyase (deaminating), EC 4.4.1.13, 4.4.1.6, 4.4.1.8
   H+ + H2O + S-Aryl-L-cysteine → Pyruvate + NH3 + RSH  (cytosol)
   Genes: NC_011144_1_1662120_1661029 or NC_011144_1_1838926_1840059
   KEGG R03528; MetaNetX MNXR108231

Genes: NC_011144_1_1662120_1661029, NC_011144_1_1838926_1840059, NC_011144_1_3358402_3359433, NC_011144_1_67492_68616, NC_011144_1_3302751_3301783, NC_011144_1_67468_68616, NC_011144_1_3040373_3036810